Escherichia_7 (cgj-tang/MAMBO_MCMC_run): Fatty acid biosynthesis
Organism: Escherichia coli B088
28 reactions and 9 genes.
The model file names no subsystems; reactions are grouped by the subsystem or pathway that their identifiers have in BiGG, VMH, KEGG or MetaCyc, so a group may be only a fragment of its pathway.

- NADH + 2 H+ + (2E)-Dodecenoyl-[acp] => NAD + Dodecanoyl-ACP in the cytosol_0. Dodecanoyl acyl carrier protein malonyl CoA C acyltransferasedecarboxylating oxoacyl and enoyl reducing (EC 1.3.1.9, 2.3.1.86), encoded by fig|550672.3.peg.772.
- Dodecanoyl-ACP + Malonyl-acyl-carrierprotein- => CO2 + 3-oxotetradecanoyl-acp + ACP in the cytosol_0. dodecanoyl acyl carrier protein malonyl acyl carrier protein C acyltransferase decarboxylating (EC 2.3.1.179, 2.3.1.180, 2.3.1.41), encoded by ((fig|550672.3.peg.1373) and (fig|550672.3.peg.1369)) or (fig|550672.3.peg.2038).
- NADP + HMA <=> NADPH + 3-oxotetradecanoyl-acp in the cytosol_0. 3R 3 Hydroxytetradecanoyl acyl carrier protein NADP oxidoreductase (EC 1.1.1.100, 2.3.1.85, 2.3.1.86), encoded by fig|550672.3.peg.1371.
- CoA + H+ + hexadecanoyl-acp <=> Palmitoyl-CoA + ACP in the cytosol_0. Acyl carrier protein acetyltransferase, encoded by fig|550672.3.peg.1370.
- H+ + Malonyl-CoA + ACP <=> CoA + Malonyl-acyl-carrierprotein- in the cytosol_0. Malonyl CoA acyl carrier protein S malonyltransferase (EC 2.3.1.39, 2.3.1.85, 2.3.1.86), encoded by fig|550672.3.peg.1370.
- Butyryl-ACP + Malonyl-acyl-carrierprotein- => CO2 + 3-Oxohexanoyl-[acp] + ACP in the cytosol_0. butyryl acyl carrier protein malonyl acyl carrier protein C acyltransferase decarboxylating (EC 2.3.1.179, 2.3.1.180, 2.3.1.41), encoded by ((fig|550672.3.peg.1369) and (fig|550672.3.peg.1373)) or (fig|550672.3.peg.2038).
- NADP + D-3-Hydroxyhexanoyl-[acp] <=> NADPH + 3-Oxohexanoyl-[acp] in the cytosol_0. (3R)-3-Hydroxyhexanoyl-[acyl-carrier-protein]:NADP+ oxidoreductase (EC 1.1.1.100, 2.3.1.85, 2.3.1.86), encoded by fig|550672.3.peg.1371.
- H2O + Octanoyl-ACP <=> H+ + octanoate + ACP in the cytosol_0. fatty-acyl-ACP hydrolase (EC 3.1.2.-, 3.1.2.14), encoded by (fig|550672.3.peg.1870) or (fig|550672.3.peg.372).
- Acetyl-CoA + ACP <=> CoA + Acetyl-ACP in the cytosol_0. acetyl-CoA:[acyl-carrier-protein] S-acetyltransferase (EC 2.3.1.179, 2.3.1.180, 2.3.1.38), encoded by (fig|550672.3.peg.1369) and (fig|550672.3.peg.1373).
- Malonyl-acyl-carrierprotein- + Acetyl-ACP => CO2 + Acetoacetyl-ACP + ACP in the cytosol_0. Acyl acyl carrier protein malonyl acyl carrier protein C acyltransferase decarboxylating (EC 2.3.1.179, 2.3.1.180, 2.3.1.41), encoded by ((fig|550672.3.peg.1369) and (fig|550672.3.peg.1373)) or (fig|550672.3.peg.2038).
- NADP + (R)-3-Hydroxybutanoyl-[acyl-carrier protein] <=> NADPH + Acetoacetyl-ACP in the cytosol_0. (3R)-3-Hydroxybutanoyl-[acyl-carrier protein]:NADP+ oxidoreductase (EC 1.1.1.100, 2.3.1.85, 2.3.1.86), encoded by fig|550672.3.peg.1371.
- H2O + Decanoyl-ACP <=> H+ + Decanoate + ACP in the cytosol_0. fatty-acyl-ACP hydrolase (EC 3.1.2.-, 3.1.2.14), encoded by (fig|550672.3.peg.1870) or (fig|550672.3.peg.372).
- H+ + Hexanoyl-ACP + Malonyl-acyl-carrierprotein- => CO2 + 3-oxooctanoyl-acp + ACP in the cytosol_0. hexanoyl acyl carrier protein malonyl acyl carrier protein C acyltransferase decarboxylating (EC 2.3.1.179, 2.3.1.180, 2.3.1.41), encoded by ((fig|550672.3.peg.1373) and (fig|550672.3.peg.1369)) or (fig|550672.3.peg.2038).
- NADP + (R)-3-Hydroxyoctanoyl-[acyl-carrier protein] <=> NADPH + H+ + 3-oxooctanoyl-acp in the cytosol_0. (3R)-3-Hydroxyoctanoyl-[acyl-carrier-protein]:NADP+ oxidoreductase (EC 1.1.1.100, 2.3.1.85, 2.3.1.86), encoded by fig|550672.3.peg.1371.
- Decanoyl-ACP + Malonyl-acyl-carrierprotein- => CO2 + 3-oxododecanoyl-acp + ACP in the cytosol_0. Decanoyl acyl carrier protein malonyl acyl carrier protein C acyltransferase decarboxylating (EC 2.3.1.179, 2.3.1.180, 2.3.1.41), encoded by ((fig|550672.3.peg.1373) and (fig|550672.3.peg.1369)) or (fig|550672.3.peg.2038).
- NADP + D-3-Hydroxydodecanoyl-[acp] <=> NADPH + 3-oxododecanoyl-acp in the cytosol_0. (3R)-3-Hydroxydodecanoyl-[acyl-carrier-protein]:NADP+ oxidoreductase (EC 1.1.1.100, 2.3.1.85, 2.3.1.86), encoded by fig|550672.3.peg.1371.
- Myristoyl-ACP + Malonyl-acyl-carrierprotein- => CO2 + 3-oxohexadecanoyl-acp + ACP in the cytosol_0. Tetradecanoyl acyl carrier protein malonyl acyl carrier protein C acyltransferase decarboxylating (EC 2.3.1.179, 2.3.1.180, 2.3.1.41), encoded by ((fig|550672.3.peg.1369) and (fig|550672.3.peg.1373)) or (fig|550672.3.peg.2038).
- NADP + R-3-hydroxypalmitoyl-acyl-carrierprotein- <=> NADPH + 3-oxohexadecanoyl-acp in the cytosol_0. (3R)-3-Hydroxypalmitoyl-[acyl-carrier-protein]:NADP+ oxidoreductase (EC 1.1.1.100, 2.3.1.85, 2.3.1.86), encoded by fig|550672.3.peg.1371.
- Octanoyl-ACP + Malonyl-acyl-carrierprotein- => CO2 + 3-oxodecanoyl-acp + ACP in the cytosol_0. Octanoyl acyl carrier protein malonyl acyl carrier protein C acyltransferase decarboxylating (EC 2.3.1.179, 2.3.1.180, 2.3.1.41), encoded by ((fig|550672.3.peg.1373) and (fig|550672.3.peg.1369)) or (fig|550672.3.peg.2038).
- NADP + (R)-3-Hydroxydecanoyl-[acyl-carrier protein] <=> NADPH + H+ + 3-oxodecanoyl-acp in the cytosol_0. (3R)-3-Hydroxydecanoyl-[acyl-carrier-protein]:NADP+ oxidoreductase (EC 1.1.1.100, 2.3.1.85, 2.3.1.86), encoded by fig|550672.3.peg.1371.
- NADH + 2 H+ + (2E)-Decenoyl-[acp] => NAD + Decanoyl-ACP in the cytosol_0. Decanoyl acyl carrier protein malonyl CoA C acyltransferasedecarboxylating oxoacyl and enoyl reducing (EC 1.3.1.9, 2.3.1.86), encoded by fig|550672.3.peg.772.
- NADH + 2 H+ + But-2-enoyl-[acyl-carrier protein] => NAD + Butyryl-ACP in the cytosol_0. Butyryl acyl carrier protein malonyl CoA C acyltransferasedecarboxylating oxoacyl and enoyl reducing (EC 1.3.1.9, 2.3.1.86), encoded by fig|550672.3.peg.772.
- NADH + H+ + (2E)-Octadecenoyl-[acp] <=> NAD + Stearoyl-[acyl-carrier protein] in the cytosol_0. rxn07579 (EC 1.3.1.-, 1.3.1.9), encoded by fig|550672.3.peg.772.
- NADH + H+ + (2E)-Octenoyl-[acp] => NAD + Octanoyl-ACP in the cytosol_0. Octanoyl acyl carrier protein malonyl CoA C acyltransferasedecarboxylating oxoacyl and enoyl reducing (EC 1.3.1.9, 2.3.1.86), encoded by fig|550672.3.peg.772.
- ATP + CoA + Palmitate => PPi + AMP + H+ + Palmitoyl-CoA in the cytosol_0. Palmitate:CoA ligase (AMP-forming) (EC 6.2.1.3), encoded by fig|550672.3.peg.1535.
- NADH + H+ + (2E)-Hexadecenoyl-[acp] => NAD + hexadecanoyl-acp in the cytosol_0. Hexadecanoyl acyl carrier protein malonyl CoA C acyltransferasedecarboxylating oxoacyl and enoyl reducing (EC 1.3.1.9, 2.3.1.86), encoded by fig|550672.3.peg.772.
- NADH + 2 H+ + (2E)-Tetradecenoyl-[acp] => NAD + Myristoyl-ACP in the cytosol_0. Tetradecanoyl acyl carrier protein malonyl CoA C acyltransferasedecarboxylating oxoacyl and enoyl reducing (EC 1.3.1.9, 2.3.1.86), encoded by fig|550672.3.peg.772.
- NADH + H+ + (2E)-Hexenoyl-[acp] => NAD + Hexanoyl-ACP in the cytosol_0. Hexanoyl acyl carrier protein malonyl CoA C acyltransferasedecarboxylating oxoacyl and enoyl reducing (EC 1.3.1.9, 2.3.1.86), encoded by fig|550672.3.peg.772.

Genes: fig|550672.3.peg.1369, fig|550672.3.peg.1373, fig|550672.3.peg.2038, fig|550672.3.peg.772, fig|550672.3.peg.1370, fig|550672.3.peg.1371, fig|550672.3.peg.1870, fig|550672.3.peg.372, fig|550672.3.peg.1535